Rectum.out.p_ctg.gfa.seq.fa.len.linear.fa.bin.1271 (ParkinsonLab/ChickenGIT_modeling): reductive acetyl coenzyme A pathway I (homoacetogenic bacteria)
Organism: an organism or community that the file does not name
3 reactions and 2 genes.

reaction | equation | compartment | EC | gene rule | PMID
Formate:tetrahydrofolate ligase (ADP-forming) | ATP + Formate + Tetrahydrofolate → Phosphate + ADP + 10-Formyltetrahydrofolate | cytosol | 6.3.4.3 | sequence_1_174602_176263 | -
5,10-Methenyltetrahydrofolate 5-hydrolase(decyclizing) | H2O + 5-10-Methenyltetrahydrofolate ⇌ H+ + 10-Formyltetrahydrofolate | cytosol | 3.5.4.9 | sequence_1_141814_142632 | -
5,10-methylenetetrahydrofolate:NADP+ oxidoreductase | NADP + 5-10-Methylenetetrahydrofolate ⇌ NADPH + 5-10-Methenyltetrahydrofolate | cytosol | 1.5.1.5 | sequence_1_141814_142632 | -